Cell Envelope Biosynthesis in Bacteroides nordii CL02T12C05
Subsystem of EMBL GEMs Bacteroides nordii CL02T12C05, a genome-scale metabolic model of Bacteroides nordii CL02T12C05. It holds 118 reactions and 33 genes.
The model file names no subsystems; reactions are grouped by the subsystem or pathway that their identifiers have in BiGG, VMH, KEGG or MetaCyc, so a group may be only a fragment of its pathway.

1. 3-oxoacyl-[acyl-carrier-protein] reductase (n-C4:0) (3OAR40), EC 1.1.1.100
   Acetoacetyl-ACP + H+ + NADPH <-> (3R)-3-Hydroxyacyl-[acyl-carrier protein] + NADP+  (cytosol)
   Genes: fabG [WP_002562712_1] or kdsR [WP_007485721_1]

2. 3-hydroxyacyl-[acyl-carrier-protein] dehydratase (n-C4:0) (3HAD40), EC 4.2.1.58
   (3R)-3-Hydroxyacyl-[acyl-carrier protein] -> But-2-enoyl-[acyl-carrier protein] + H2O  (cytosol)

3. Enoyl-[acyl-carrier-protein] reductase (NADH) (n-C4:0) (EAR40x), EC 2.3.1.-
   But-2-enoyl-[acyl-carrier protein] + H+ + NADH -> Butyryl-ACP (n-C4:0ACP) + NAD+  (cytosol)
   Genes: K8P02_RS01000 [WP_002559373_1] or WP_007486510.1

4. 3-oxoacyl-[acyl-carrier-protein] synthase (n-C6:0) (3OAS60), EC 2.3.1.86
   Butyryl-ACP (n-C4:0ACP) + H+ + Malonyl-[acyl-carrier protein] -> 3-Oxohexanoyl-[acyl-carrier protein] + Acyl carrier protein + CO2  (cytosol)
   Genes: fabF [WP_002558671_1] or K8P02_RS15270 [WP_002562386_1]

5. 3-oxoacyl-[acyl-carrier-protein] reductase (n-C6:0) (3OAR60), EC 2.3.1.86
   3-Oxohexanoyl-[acyl-carrier protein] + H+ + NADPH <-> (R)-3-Hydroxyhexanoyl-[acyl-carrier protein] + NADP+  (cytosol)
   Genes: fabG [WP_002562712_1] or kdsR [WP_007485721_1]

6. 3-hydroxyacyl-[acyl-carrier-protein] dehydratase (n-C6:0) (3HAD60), EC 4.2.1.59
   (R)-3-Hydroxyhexanoyl-[acyl-carrier protein] -> H2O + Trans-Hex-2-enoyl-[acyl-carrier protein]  (cytosol)

7. Enoyl-[acyl-carrier-protein] reductase (NADH) (n-C6:0) (EAR60x), EC 2.3.1.-
   H+ + NADH + Trans-Hex-2-enoyl-[acyl-carrier protein] -> Hexanoyl-ACP (n-C6:0ACP) + NAD+  (cytosol)
   Genes: K8P02_RS01000 [WP_002559373_1] or WP_007486510.1

8. 3-oxoacyl-[acyl-carrier-protein] synthase (n-C8:0) (3OAS80), EC 2.3.1.86
   H+ + Hexanoyl-ACP (n-C6:0ACP) + Malonyl-[acyl-carrier protein] -> 3-Oxooctanoyl-[acyl-carrier protein] + Acyl carrier protein + CO2  (cytosol)
   Genes: fabF [WP_002558671_1] or K8P02_RS15270 [WP_002562386_1]

9. 3-oxoacyl-[acyl-carrier-protein] reductase (n-C8:0) (3OAR80), EC 2.3.1.86
   3-Oxooctanoyl-[acyl-carrier protein] + H+ + NADPH <-> (R)-3-Hydroxyoctanoyl-[acyl-carrier protein] + NADP+  (cytosol)
   Genes: fabG [WP_002562712_1] or kdsR [WP_007485721_1]

10. 3-hydroxyacyl-[acyl-carrier-protein] dehydratase (n-C8:0) (3HAD80), EC 4.2.1.59
   (R)-3-Hydroxyoctanoyl-[acyl-carrier protein] -> H2O + Trans-Oct-2-enoyl-[acyl-carrier protein]  (cytosol)

11. Enoyl-[acyl-carrier-protein] reductase (NADH) (n-C8:0) (EAR80x), EC 2.3.1.-
   H+ + NADH + Trans-Oct-2-enoyl-[acyl-carrier protein] -> NAD+ + Octanoyl-ACP (n-C8:0ACP)  (cytosol)
   Genes: K8P02_RS01000 [WP_002559373_1] or WP_007486510.1

12. 3-oxoacyl-[acyl-carrier-protein] synthase (n-C10:0) (3OAS100), EC 2.3.1.86
   H+ + Malonyl-[acyl-carrier protein] + Octanoyl-ACP (n-C8:0ACP) -> 3-Oxodecanoyl-[acyl-carrier protein] + Acyl carrier protein + CO2  (cytosol)
   Genes: fabF [WP_002558671_1] or K8P02_RS15270 [WP_002562386_1]

13. 3-oxoacyl-[acyl-carrier-protein] reductase (n-C10:0) (3OAR100), EC 2.3.1.86
   3-Oxodecanoyl-[acyl-carrier protein] + H+ + NADPH <-> (R)-3-Hydroxydecanoyl-[acyl-carrier protein] + NADP+  (cytosol)
   Genes: fabG [WP_002562712_1] or kdsR [WP_007485721_1]

14. 3-hydroxyacyl-[acyl-carrier-protein] dehydratase (n-C10:0) (3HAD100), EC 4.2.1.59
   (R)-3-Hydroxydecanoyl-[acyl-carrier protein] -> H2O + Trans-Dec-2-enoyl-[acyl-carrier protein]  (cytosol)

15. Enoyl-[acyl-carrier-protein] reductase (NADH) (n-C10:0) (EAR100x), EC 2.3.1.-
   H+ + NADH + Trans-Dec-2-enoyl-[acyl-carrier protein] -> Decanoyl-ACP (n-C10:0ACP) + NAD+  (cytosol)
   Genes: K8P02_RS01000 [WP_002559373_1] or WP_007486510.1

16. 3-oxoacyl-[acyl-carrier-protein] synthase (n-C12:0) (3OAS120), EC 2.3.1.86
   Decanoyl-ACP (n-C10:0ACP) + H+ + Malonyl-[acyl-carrier protein] -> 3-Oxododecanoyl-[acyl-carrier protein] + Acyl carrier protein + CO2  (cytosol)
   Genes: fabF [WP_002558671_1] or K8P02_RS15270 [WP_002562386_1]

17. 3-oxoacyl-[acyl-carrier-protein] reductase (n-C12:0) (3OAR120), EC 2.3.1.86
   3-Oxododecanoyl-[acyl-carrier protein] + H+ + NADPH <-> (R)-3-Hydroxydodecanoyl-[acyl-carrier protein] + NADP+  (cytosol)
   Genes: fabG [WP_002562712_1] or kdsR [WP_007485721_1]

18. 3-hydroxyacyl-[acyl-carrier-protein] dehydratase (n-C12:0) (3HAD120), EC 4.2.1.59
   (R)-3-Hydroxydodecanoyl-[acyl-carrier protein] -> H2O + Trans-Dodec-2-enoyl-[acyl-carrier protein]  (cytosol)

19. Enoyl-[acyl-carrier-protein] reductase (NADH) (n-C12:0) (EAR120x), EC 2.3.1.-
   H+ + NADH + Trans-Dodec-2-enoyl-[acyl-carrier protein] -> Dodecanoyl-ACP (n-C12:0ACP) + NAD+  (cytosol)
   Genes: K8P02_RS01000 [WP_002559373_1] or WP_007486510.1

20. 3-oxoacyl-[acyl-carrier-protein] synthase (n-C14:0) (3OAS140), EC 2.3.1.86
   Dodecanoyl-ACP (n-C12:0ACP) + H+ + Malonyl-[acyl-carrier protein] -> 3-Oxotetradecanoyl-[acyl-carrier protein] + Acyl carrier protein + CO2  (cytosol)
   Genes: fabF [WP_002558671_1] or K8P02_RS15270 [WP_002562386_1]

21. 3-oxoacyl-[acyl-carrier-protein] reductase (n-C14:0) (3OAR140), EC 2.3.1.86
   3-Oxotetradecanoyl-[acyl-carrier protein] + H+ + NADPH <-> (R)-3-Hydroxytetradecanoyl-[acyl-carrier protein] + NADP+  (cytosol)
   Genes: fabG [WP_002562712_1] or kdsR [WP_007485721_1]

22. 3-hydroxyacyl-[acyl-carrier-protein] dehydratase (n-C14:0) (3HAD140), EC 4.2.1.59
   (R)-3-Hydroxytetradecanoyl-[acyl-carrier protein] -> H2O + Trans-Tetradec-2-enoyl-[acyl-carrier protein]  (cytosol)

23. Enoyl-[acyl-carrier-protein] reductase (NADH) (n-C14:0) (EAR140x), EC 2.3.1.-
   H+ + NADH + Trans-Tetradec-2-enoyl-[acyl-carrier protein] -> Myristoyl-ACP (n-C14:0ACP) + NAD+  (cytosol)
   Genes: K8P02_RS01000 [WP_002559373_1] or WP_007486510.1

24. 3-oxoacyl-[acyl-carrier-protein] synthase (n-C16:0) (3OAS160), EC 2.3.1.86
   H+ + Malonyl-[acyl-carrier protein] + Myristoyl-ACP (n-C14:0ACP) -> 3-Oxohexadecanoyl-[acyl-carrier protein] + Acyl carrier protein + CO2  (cytosol)
   Genes: fabF [WP_002558671_1] or K8P02_RS15270 [WP_002562386_1]

25. 3-oxoacyl-[acyl-carrier-protein] reductase (n-C16:0) (3OAR160), EC 2.3.1.86
   3-Oxohexadecanoyl-[acyl-carrier protein] + H+ + NADPH <-> R-3-hydroxypalmitoyl-[acyl-carrier protein] + NADP+  (cytosol)
   Genes: fabG [WP_002562712_1] or kdsR [WP_007485721_1]

26. 3-hydroxyacyl-[acyl-carrier-protein] dehydratase (n-C16:0) (3HAD160), EC 4.2.1.59
   R-3-hydroxypalmitoyl-[acyl-carrier protein] -> H2O + Trans-Hexadec-2-enoyl-[acyl-carrier protein]  (cytosol)

27. Enoyl-[acyl-carrier-protein] reductase (NADH) (n-C16:0) (EAR160x), EC 1.3.1.9
   H+ + NADH + Trans-Hexadec-2-enoyl-[acyl-carrier protein] -> NAD+ + Palmitoyl-ACP (n-C16:0ACP)  (cytosol)
   Genes: K8P02_RS01000 [WP_002559373_1] or WP_007486510.1

28. 3-oxoacyl-[acyl-carrier-protein] synthase (n-C18:0) (3OAS180), EC 2.3.1.41
   H+ + Malonyl-[acyl-carrier protein] + Palmitoyl-ACP (n-C16:0ACP) -> 3-Oxooctadecanoyl-[acyl-carrier protein] + Acyl carrier protein + CO2  (cytosol)
   Genes: fabF [WP_002558671_1] or K8P02_RS15270 [WP_002562386_1]

29. 3-oxoacyl-[acyl-carrier-protein] reductase (n-C18:0) (3OAR180), EC 1.1.1.100
   3-Oxooctadecanoyl-[acyl-carrier protein] + H+ + NADPH <-> (R)-3-Hydroxyoctadecanoyl-[acyl-carrier protein] + NADP+  (cytosol)
   Genes: fabG [WP_002562712_1] or kdsR [WP_007485721_1]

30. 3-hydroxyacyl-[acyl-carrier-protein] dehydratase (n-C18:0) (3HAD180), EC 4.2.1.61
   (R)-3-Hydroxyoctadecanoyl-[acyl-carrier protein] -> H2O + Trans-octadec-2-enoyl-[acyl-carrier protein]  (cytosol)

31. Enoyl-[acyl-carrier-protein] reductase (NADH) (n-C18:0) (EAR180x), EC 1.3.1.9
   H+ + NADH + Trans-octadec-2-enoyl-[acyl-carrier protein] -> NAD+ + Octadecanoyl-ACP (n-C18:0ACP)  (cytosol)
   Genes: K8P02_RS01000 [WP_002559373_1] or WP_007486510.1

32. Enoyl-[acyl-carrier-protein] reductase (NADPH) (n-C18:0) (EAR180y), EC 1.3.1.10
   H+ + NADPH + Trans-octadec-2-enoyl-[acyl-carrier protein] -> NADP+ + Octadecanoyl-ACP (n-C18:0ACP)  (cytosol)
   Genes: K8P02_RS01000 [WP_002559373_1]

33. Acyl-[acyl-carrier-protein] synthetase (n-C14:0) (AACPS1), EC 6.2.1.20
   Acyl carrier protein + ATP + Tetradecanoate (n-C14:0) -> AMP + Myristoyl-ACP (n-C14:0ACP) + Diphosphate  (cytosol)
   Genes: K8P02_RS09200 [WP_002560627_1]

34. Acyl-[acyl-carrier-protein] synthetase  (n-C14:1) (AACPS2), EC 6.2.1.20
   Acyl carrier protein + ATP + Tetradecenoate (n-C14:1) -> AMP + Diphosphate + Cis-tetradec-7-enoyl-[acyl-carrier protein] (n-C14:1)  (cytosol)
   Genes: K8P02_RS09200 [WP_002560627_1]

35. 3-oxoacyl-[acyl-carrier-protein] synthase (n-C16:1) (3OAS161), EC 2.3.1.41
   H+ + Malonyl-[acyl-carrier protein] + Cis-tetradec-7-enoyl-[acyl-carrier protein] (n-C14:1) -> 3-oxo-cis-palm-9-eoyl-[acyl-carrier protein] + Acyl carrier protein + CO2  (cytosol)
   Genes: fabF [WP_002558671_1] or K8P02_RS15270 [WP_002562386_1]

36. 3-oxoacyl-[acyl-carrier-protein] reductase (n-C16:1) (3OAR161), EC 1.1.1.100
   3-oxo-cis-palm-9-eoyl-[acyl-carrier protein] + H+ + NADPH -> (R)-3-hydroxy-cis-palm-9-eoyl-[acyl-carrier protein] + NADP+  (cytosol)
   Genes: fabG [WP_002562712_1] or kdsR [WP_007485721_1]

37. 3-hydroxyacyl-[acyl-carrier-protein] dehydratase (n-C16:1) (3HAD161), EC 4.2.1.61
   (R)-3-hydroxy-cis-palm-9-eoyl-[acyl-carrier protein] -> H2O + Trans-3-cis-9-palmitoleoyl-[acyl-carrier protein]  (cytosol)

38. Enoyl-[acyl-carrier-protein] reductase (NADH) (n-C16:1) (EAR161x), EC 1.3.1.9
   H+ + NADH + Trans-3-cis-9-palmitoleoyl-[acyl-carrier protein] -> Cis-hexadec-9-enoyl-[acyl-carrier protein] (n-C16:1) + NAD+  (cytosol)
   Genes: K8P02_RS01000 [WP_002559373_1] or WP_007486510.1

39. 3-oxoacyl-[acyl-carrier-protein] synthase (n-C18:1) (3OAS181), EC 2.3.1.179
   H+ + Cis-hexadec-9-enoyl-[acyl-carrier protein] (n-C16:1) + Malonyl-[acyl-carrier protein] -> 3-oxo-cis-vacc-11-enoyl-[acyl-carrier protein] + Acyl carrier protein + CO2  (cytosol)
   Genes: fabF [WP_002558671_1] or K8P02_RS15270 [WP_002562386_1]

40. 3-oxoacyl-[acyl-carrier-protein] reductase (n-C18:1) (3OAR181), EC 1.1.1.100
   3-oxo-cis-vacc-11-enoyl-[acyl-carrier protein] + H+ + NADPH -> (R)-3-hydroxy-cis-vacc-11-enoyl-[acyl-carrier protein] + NADP+  (cytosol)
   Genes: fabG [WP_002562712_1] or kdsR [WP_007485721_1]

41. 3-hydroxyacyl-[acyl-carrier-protein] dehydratase (n-C18:1) (3HAD181), EC 4.2.1.61
   (R)-3-hydroxy-cis-vacc-11-enoyl-[acyl-carrier protein] -> H2O + Trans-3-cis-11-vacceoyl-[acyl-carrier protein]  (cytosol)

42. Enoyl-[acyl-carrier-protein] reductase (NADH) (n-C18:1) (EAR181x), EC 1.3.1.9
   H+ + NADH + Trans-3-cis-11-vacceoyl-[acyl-carrier protein] -> NAD+ + Cis-octadec-11-enoyl-[acyl-carrier protein] (n-C18:1)  (cytosol)
   Genes: K8P02_RS01000 [WP_002559373_1] or WP_007486510.1

43. Enoyl-[acyl-carrier-protein] reductase (NADPH) (n-C18:1) (EAR181y), EC 1.3.1.10
   H+ + NADPH + Trans-3-cis-11-vacceoyl-[acyl-carrier protein] -> NADP+ + Cis-octadec-11-enoyl-[acyl-carrier protein] (n-C18:1)  (cytosol)
   Genes: K8P02_RS01000 [WP_002559373_1]

44. Acyl-[acyl-carrier-protein] synthetase  (n-C16:0) (AACPS3), EC 6.2.1.20
   Acyl carrier protein + ATP + Hexadecanoate (n-C16:0) -> AMP + Palmitoyl-ACP (n-C16:0ACP) + Diphosphate  (cytosol)
   Genes: K8P02_RS09200 [WP_002560627_1]

45. Acyl-[acyl-carrier-protein] synthetase  (n-C16:1) (AACPS4)
   Acyl carrier protein + ATP + Hexadecenoate (n-C16:1) -> AMP + Cis-hexadec-9-enoyl-[acyl-carrier protein] (n-C16:1) + Diphosphate  (cytosol)
   Genes: K8P02_RS09200 [WP_002560627_1]

46. Acyl-[acyl-carrier-protein] synthetase  (n-C18:1) (AACPS5)
   Acyl carrier protein + ATP + Octadecenoate (n-C18:1) -> AMP + Cis-octadec-11-enoyl-[acyl-carrier protein] (n-C18:1) + Diphosphate  (cytosol)
   Genes: K8P02_RS09200 [WP_002560627_1]

47. Acyl-[acyl-carrier-protein] synthetase  (n-C18:0) (AACPS6), EC 6.2.1.20
   Acyl carrier protein + ATP + Octadecanoate (n-C18:0) -> AMP + Octadecanoyl-ACP (n-C18:0ACP) + Diphosphate  (cytosol)
   Genes: K8P02_RS09200 [WP_002560627_1]

48. Acyl-[acyl-carrier-protein] synthetase  (n-C12:0) (AACPS7), EC 6.2.1.
   Acyl carrier protein + ATP + Dodecanoate (n-C12:0) -> AMP + Dodecanoyl-ACP (n-C12:0ACP) + Diphosphate  (cytosol)
   Genes: K8P02_RS09200 [WP_002560627_1]

49. Acyl-[acyl-carrier-protein] synthetase  (n-C10:0) (AACPS8), EC 6.2.1.20
   Acyl carrier protein + ATP + Decanoate (n-C10:0) -> AMP + Decanoyl-ACP (n-C10:0ACP) + Diphosphate  (cytosol)
   Genes: K8P02_RS09200 [WP_002560627_1]

50. Acyl-[acyl-carrier-protein] synthetase  (n-C8:0) (AACPS9), EC 6.2.1.
   Acyl carrier protein + ATP + Octanoate (n-C8:0) -> AMP + Octanoyl-ACP (n-C8:0ACP) + Diphosphate  (cytosol)
   Genes: K8P02_RS09200 [WP_002560627_1]

51. Enoyl-[acyl-carrier-protein] reductase (NADPH) (n-C16:1) (EAR161y), EC 1.3.1.10
   H+ + NADPH + Trans-3-cis-9-palmitoleoyl-[acyl-carrier protein] -> Cis-hexadec-9-enoyl-[acyl-carrier protein] (n-C16:1) + NADP+  (cytosol)
   Genes: K8P02_RS01000 [WP_002559373_1]

52. Enoyl-[acyl-carrier-protein] reductase (NADPH) (n-C16:0) (EAR160y), EC 1.3.1.10
   H+ + NADPH + Trans-Hexadec-2-enoyl-[acyl-carrier protein] -> NADP+ + Palmitoyl-ACP (n-C16:0ACP)  (cytosol)
   Genes: K8P02_RS01000 [WP_002559373_1]

53. Enoyl-[acyl-carrier-protein] reductase (NADPH) (n-C14:0) (EAR140y), EC 2.3.1.86
   H+ + NADPH + Trans-Tetradec-2-enoyl-[acyl-carrier protein] -> Myristoyl-ACP (n-C14:0ACP) + NADP+  (cytosol)
   Genes: K8P02_RS01000 [WP_002559373_1]

54. Enoyl-[acyl-carrier-protein] reductase (NADPH) (n-C12:0) (EAR120y), EC 2.3.1.86
   H+ + NADPH + Trans-Dodec-2-enoyl-[acyl-carrier protein] -> Dodecanoyl-ACP (n-C12:0ACP) + NADP+  (cytosol)
   Genes: K8P02_RS01000 [WP_002559373_1]

55. Enoyl-[acyl-carrier-protein] reductase (NADPH) (n-C10:0) (EAR100y), EC 2.3.1.86
   H+ + NADPH + Trans-Dec-2-enoyl-[acyl-carrier protein] -> Decanoyl-ACP (n-C10:0ACP) + NADP+  (cytosol)
   Genes: K8P02_RS01000 [WP_002559373_1]

56. Trans-2-decenoyl-ACP isomerase (T2DECAI)
   Trans-Dec-2-enoyl-[acyl-carrier protein] <-> Cis-dec-3-enoyl-[acyl-carrier protein] (n-C10:1)  (cytosol)

57. 3-oxoacyl-[acyl-carrier-protein] synthase (n-C12:1) (3OAS121), EC 2.3.1.41
   Cis-dec-3-enoyl-[acyl-carrier protein] (n-C10:1) + H+ + Malonyl-[acyl-carrier protein] -> 3-oxo-cis-dodec-5-enoyl-[acyl-carrier protein] + Acyl carrier protein + CO2  (cytosol)
   Genes: fabF [WP_002558671_1] or K8P02_RS15270 [WP_002562386_1]

58. 3-oxoacyl-[acyl-carrier-protein] reductase (n-C12:1) (3OAR121), EC 1.1.1.100
   3-oxo-cis-dodec-5-enoyl-[acyl-carrier protein] + H+ + NADPH -> (R)-3-hydroxy-cis-dodec-5-enoyl-[acyl-carrier protein] + NADP+  (cytosol)
   Genes: fabG [WP_002562712_1] or kdsR [WP_007485721_1]

59. 3-hydroxyacyl-[acyl-carrier-protein] dehydratase (n-C12:1) (3HAD121), EC 4.2.1.61
   (R)-3-hydroxy-cis-dodec-5-enoyl-[acyl-carrier protein] -> H2O + Trans-3-cis-5-dodecenoyl-[acyl-carrier protein]  (cytosol)

60. Enoyl-[acyl-carrier-protein] reductase (NADH) (n-C12:1) (EAR121x), EC 1.3.1.9
   H+ + NADH + Trans-3-cis-5-dodecenoyl-[acyl-carrier protein] -> Cis-dodec-5-enoyl-[acyl-carrier protein] (n-C12:1) + NAD+  (cytosol)
   Genes: K8P02_RS01000 [WP_002559373_1] or WP_007486510.1

61. 3-oxoacyl-[acyl-carrier-protein] synthase (n-C14:1) (3OAS141), EC 2.3.1.41
   Cis-dodec-5-enoyl-[acyl-carrier protein] (n-C12:1) + H+ + Malonyl-[acyl-carrier protein] -> 3-oxo-cis-myristol-7-eoyl-[acyl-carrier protein] + Acyl carrier protein + CO2  (cytosol)
   Genes: fabF [WP_002558671_1] or K8P02_RS15270 [WP_002562386_1]

62. 3-oxoacyl-[acyl-carrier-protein] reductase (n-C14:1) (3OAR141), EC 1.1.1.100
   3-oxo-cis-myristol-7-eoyl-[acyl-carrier protein] + H+ + NADPH -> (R)-3-hydroxy-cis-myristol-7-eoyl-[acyl-carrier protein] + NADP+  (cytosol)
   Genes: fabG [WP_002562712_1] or kdsR [WP_007485721_1]

63. 3-hydroxyacyl-[acyl-carrier-protein] dehydratase (n-C14:1) (3HAD141), EC 4.2.1.61
   (R)-3-hydroxy-cis-myristol-7-eoyl-[acyl-carrier protein] -> H2O + Trans-3-cis-7-myristoleoyl-[acyl-carrier protein]  (cytosol)

64. Enoyl-[acyl-carrier-protein] reductase (NADH) (n-C14:1) (EAR141x), EC 1.3.1.9
   H+ + NADH + Trans-3-cis-7-myristoleoyl-[acyl-carrier protein] -> NAD+ + Cis-tetradec-7-enoyl-[acyl-carrier protein] (n-C14:1)  (cytosol)
   Genes: K8P02_RS01000 [WP_002559373_1] or WP_007486510.1

65. Enoyl-[acyl-carrier-protein] reductase (NADPH) (n-C14:1) (EAR141y), EC 1.3.1.10
   H+ + NADPH + Trans-3-cis-7-myristoleoyl-[acyl-carrier protein] -> NADP+ + Cis-tetradec-7-enoyl-[acyl-carrier protein] (n-C14:1)  (cytosol)
   Genes: K8P02_RS01000 [WP_002559373_1]

66. Enoyl-[acyl-carrier-protein] reductase (NADPH) (n-C12:1) (EAR121y), EC 1.3.1.10
   H+ + NADPH + Trans-3-cis-5-dodecenoyl-[acyl-carrier protein] -> Cis-dodec-5-enoyl-[acyl-carrier protein] (n-C12:1) + NADP+  (cytosol)
   Genes: K8P02_RS01000 [WP_002559373_1]

67. Enoyl-[acyl-carrier-protein] reductase (NADPH) (n-C8:0) (EAR80y), EC 2.3.1.86
   H+ + NADPH + Trans-Oct-2-enoyl-[acyl-carrier protein] -> NADP+ + Octanoyl-ACP (n-C8:0ACP)  (cytosol)
   Genes: K8P02_RS01000 [WP_002559373_1]

68. Enoyl-[acyl-carrier-protein] reductase (NADPH) (n-C6:0) (EAR60y), EC 2.3.1.86
   H+ + NADPH + Trans-Hex-2-enoyl-[acyl-carrier protein] -> Hexanoyl-ACP (n-C6:0ACP) + NADP+  (cytosol)
   Genes: K8P02_RS01000 [WP_002559373_1]

69. Enoyl-[acyl-carrier-protein] reductase (NADPH) (n-C4:0) (EAR40y), EC 2.3.1.86
   But-2-enoyl-[acyl-carrier protein] + H+ + NADPH -> Butyryl-ACP (n-C4:0ACP) + NADP+  (cytosol)
   Genes: K8P02_RS01000 [WP_002559373_1]

70. D-alanine-D-alanine ligase (reversible) (ALAALAr), EC 6.3.2.4
   2 D-Alanine + ATP <-> ADP + D-Alanyl-D-alanine + H+ + Phosphate  (cytosol)
   Genes: WP_002558973.1

71. UDP-N-acetylmuramoyl-L-alanyl-D-glutamyl-meso-2,6-diaminopimeloyl-D-alanyl-D-alanine synthetase (UGMDDS), EC 6.3.2.10
   D-Alanyl-D-alanine + ATP + UDP-N-acetylmuramoyl-L-alanyl-D-gamma-glutamyl-meso-2,6-diaminopimelate -> ADP + H+ + Phosphate + UDP-N-acetylmuramoyl-L-alanyl-D-glutamyl-meso-2,6-diaminopimeloyl-D-alanyl-D-alanine  (cytosol)
   Genes: WP_007483651.1

72. Phospho-N-acetylmuramoyl-pentapeptide-transferase (meso-2,6-diaminopimelate) (PAPPT3), EC 2.7.8.13
   Undecaprenyl phosphate + UDP-N-acetylmuramoyl-L-alanyl-D-glutamyl-meso-2,6-diaminopimeloyl-D-alanyl-D-alanine -> Undecaprenyl-diphospho-N-acetylmuramoyl-L-alanyl-D-glutamyl-meso-2,6-diaminopimeloyl-D-alanyl-D-alanine + UMP  (cytosol)
   Genes: mraY [WP_007483450_1]

73. UDP-N-acetylglucosamine-N-acetylmuramyl-(pentapeptide)pyrophosphoryl-undecaprenol N-acetylglucosamine transferase (UAGPT3), EC 2.4.1.227
   UDP-N-acetyl-D-glucosamine + Undecaprenyl-diphospho-N-acetylmuramoyl-L-alanyl-D-glutamyl-meso-2,6-diaminopimeloyl-D-alanyl-D-alanine -> H+ + Undecaprenyl-diphospho-N-acetylmuramoyl-(N-acetylglucosamine)-L-ala-D-glu-meso-2,6-diaminopimeloyl-D-ala-D-ala + UDP  (cytosol)
   Genes: murG [WP_007483446_1]

74. Ethanolamine ammonia-lyase (ETHAAL), EC 4.3.1.7
   Ethanolamine -> Acetaldehyde + Ammonium  (cytosol)

75. Fatty-acid-CoA ligase (decanoate transport via vectoral Co-A coupling) (FACOAL100t2pp)
   ATP [cytosol] + CoA [cytosol] + Decanoate (n-C10:0) [periplasm] + H+ [periplasm] -> AMP [cytosol] + Decanoyl-CoA (n-C10:0CoA) [cytosol] + H+ [cytosol] + Diphosphate [cytosol]
   Genes: K8P02_RS09200 [WP_002560627_1] or WP_007487559.1

76. Fatty-acid-CoA thioesterase (decanoate) (FACOAE100), EC 3.1.2.2
   Decanoyl-CoA (n-C10:0CoA) + H2O -> CoA + Decanoate (n-C10:0) + H+  (cytosol)

77. Fatty-acid-CoA ligase (dodecanoate transport via vectoral Co-A coupling) (FACOAL120t2pp)
   ATP [cytosol] + CoA [cytosol] + Dodecanoate (n-C12:0) [periplasm] + H+ [periplasm] -> AMP [cytosol] + Dodecanoyl-CoA (n-C12:0CoA) [cytosol] + H+ [cytosol] + Diphosphate [cytosol]
   Genes: K8P02_RS09200 [WP_002560627_1] or WP_007487559.1

78. Fatty-acid-CoA thioesterase (dodecanoate) (FACOAE120), EC 3.1.2.2
   Dodecanoyl-CoA (n-C12:0CoA) + H2O -> CoA + Dodecanoate (n-C12:0) + H+  (cytosol)

79. Fatty-acid-CoA ligase (tetradecanoate transport via vectoral Co-A coupling) (FACOAL140t2pp)
   ATP [cytosol] + CoA [cytosol] + H+ [periplasm] + Tetradecanoate (n-C14:0) [periplasm] -> AMP [cytosol] + H+ [cytosol] + Diphosphate [cytosol] + Tetradecanoyl-CoA (n-C14:0CoA) [cytosol]
   Genes: K8P02_RS09200 [WP_002560627_1] or WP_007487559.1

80. Fatty-acid-CoA ligase (tetradecenoate transport via vectoral Co-A coupling) (FACOAL141t2pp)
   ATP [cytosol] + CoA [cytosol] + H+ [periplasm] + Tetradecenoate (n-C14:1) [periplasm] -> AMP [cytosol] + H+ [cytosol] + Diphosphate [cytosol] + Tetradecenoyl-CoA (n-C14:1CoA) [cytosol]
   Genes: K8P02_RS09200 [WP_002560627_1] or WP_007487559.1

81. Fatty-acid-CoA thioesterase (tetradecenoate) (FACOAE141)
   H2O + Tetradecenoyl-CoA (n-C14:1CoA) -> CoA + H+ + Tetradecenoate (n-C14:1)  (cytosol)

82. Fatty-acid-CoA ligase (hexadecanoate transport via vectoral Co-A coupling) (FACOAL160t2pp)
   ATP [cytosol] + CoA [cytosol] + H+ [periplasm] + Hexadecanoate (n-C16:0) [periplasm] -> AMP [cytosol] + H+ [cytosol] + Palmitoyl-CoA (n-C16:0CoA) [cytosol] + Diphosphate [cytosol]
   Genes: K8P02_RS09200 [WP_002560627_1] or WP_007487559.1

83. Fatty-acid-CoA thioesterase (hexadecanoate) (FACOAE160), EC 3.1.2.22
   H2O + Palmitoyl-CoA (n-C16:0CoA) -> CoA + H+ + Hexadecanoate (n-C16:0)  (cytosol)

84. Fatty-acid-CoA ligase (hexadecenoate transport via vectoral Co-A coupling) (FACOAL161t2pp)
   ATP [cytosol] + CoA [cytosol] + H+ [periplasm] + Hexadecenoate (n-C16:1) [periplasm] -> AMP [cytosol] + H+ [cytosol] + Hexadecenoyl-CoA (n-C16:1CoA) [cytosol] + Diphosphate [cytosol]
   Genes: K8P02_RS09200 [WP_002560627_1] or WP_007487559.1

85. Fatty-acid-CoA thioesterase (hexadecenoate) (FACOAE161)
   H2O + Hexadecenoyl-CoA (n-C16:1CoA) -> CoA + H+ + Hexadecenoate (n-C16:1)  (cytosol)

86. Fatty-acid-CoA ligase (octadecanoate transport via vectoral Co-A coupling) (FACOAL180t2pp)
   ATP [cytosol] + CoA [cytosol] + H+ [periplasm] + Octadecanoate (n-C18:0) [periplasm] -> AMP [cytosol] + H+ [cytosol] + Diphosphate [cytosol] + Stearoyl-CoA (n-C18:0CoA) [cytosol]
   Genes: K8P02_RS09200 [WP_002560627_1] or WP_007487559.1

87. Fatty-acid-CoA thioesterase (octadecanoate) (FACOAE180), EC 3.1.2.2
   H2O + Stearoyl-CoA (n-C18:0CoA) -> CoA + H+ + Octadecanoate (n-C18:0)  (cytosol)

88. Fatty-acid-CoA ligase (octadecenoate transport via vectoral Co-A coupling) (FACOAL181t2pp)
   ATP [cytosol] + CoA [cytosol] + H+ [periplasm] + Octadecenoate (n-C18:1) [periplasm] -> AMP [cytosol] + H+ [cytosol] + Octadecenoyl-CoA (n-C18:1CoA) [cytosol] + Diphosphate [cytosol]
   Genes: K8P02_RS09200 [WP_002560627_1] or WP_007487559.1

89. Fatty-acid-CoA thioesterase (octadecenoate) (FACOAE181)
   H2O + Octadecenoyl-CoA (n-C18:1CoA) -> CoA + H+ + Octadecenoate (n-C18:1)  (cytosol)

90. Fatty-acid-CoA ligase (hexanoate transport via vectoral Co-A coupling) (FACOAL60t2pp)
   ATP [cytosol] + CoA [cytosol] + H+ [periplasm] + Hexanoate (n-C6:0) [periplasm] -> AMP [cytosol] + H+ [cytosol] + Hexanoyl-CoA (n-C6:0CoA) [cytosol] + Diphosphate [cytosol]
   Genes: K8P02_RS09200 [WP_002560627_1] or WP_007487559.1

91. Fatty-acid-CoA ligase (octanoate transport via vectoral Co-A coupling) (FACOAL80t2pp)
   ATP [cytosol] + CoA [cytosol] + H+ [periplasm] + Octanoate (n-C8:0) [periplasm] -> AMP [cytosol] + H+ [cytosol] + Octanoyl-CoA (n-C8:0CoA) [cytosol] + Diphosphate [cytosol]
   Genes: K8P02_RS09200 [WP_002560627_1] or WP_007487559.1

92. Fatty-acid-CoA thioesterase (octanoate) (FACOAE80)
   H2O + Octanoyl-CoA (n-C8:0CoA) -> CoA + H+ + Octanoate (n-C8:0)  (cytosol)

93. Alpha-D-glucose cytidylyltransferase (G1PCTYT), EC 2.7.7.33
   CTP + D-Glucose 1-phosphate + H+ <-> Diphosphate + CDP-glucose  (cytosol)

94. CDP glucose 4 6 dehydratase (CDPGLC46DH), EC 4.2.1.45
   CDP-glucose -> H2O + CDP-4-dehydro-6-deoxy-D-glucose  (cytosol)

95. CDP 4 dehydro 6 deoxyglucose reductase (CDP4D6DGLCRx)
   H+ + NADH + CDP-4-dehydro-6-deoxy-D-glucose -> H2O + NAD+ + CDP-4-dehydro-3-6-dideoxy-D-glucose  (cytosol)

96. CDP abequose synthase (CDPABEQS)
   H+ + NADH + CDP-4-dehydro-3-6-dideoxy-D-glucose -> NAD+ + CDP-abequose  (cytosol)

97. Abequosyl transferase (UDCPAT)
   CDP-abequose + Undecaprenyl diphosphate galactose-rhamnose-mannose -> CDP + H+ + Undecaprenyl diphosphate galactose-rhamnose-mannose-abequose  (cytosol)

98. O-antigen Acetyl-Transferase (OACT)
   Acetyl-CoA + Undecaprenyl diphosphate galactose-rhamnose-mannose-abequose -> CoA + Undecaprenyl diphosphate galactose-rhamnose-mannose-abequose-acetyl  (cytosol)

99. Glucose-1-phosphate thymidylyltransferase (G1PTT), EC 2.7.7.24
   DTTP + D-Glucose 1-phosphate + H+ -> DTDPglucose + Diphosphate  (cytosol)
   Genes: rfbA [WP_002561545_1] or rfbA [WP_007487030_1]

100. DTDPglucose 4,6-dehydratase (TDPGDH), EC 4.2.1.46
   DTDPglucose -> DTDP-4-dehydro-6-deoxy-D-glucose + H2O  (cytosol)
   Genes: WP_002561542.1 or rfbB [WP_002562466_1] or WP_007482995.1 or WP_007487199.1

101. DTDP-4-dehydrorhamnose 3,5-epimerase (TDPDRE), EC 5.1.3.13
   DTDP-4-dehydro-6-deoxy-D-glucose -> DTDP-4-dehydro-6-deoxy-L-mannose  (cytosol)
   Genes: WP_007485639.1 or rfbC [WP_007486617_1] or WP_007486813.1

102. DTDP-4-dehydrorhamnose reductase (TDPDRR), EC 1.1.1.133
   DTDP-4-dehydro-6-deoxy-L-mannose + H+ + NADPH -> DTDP-L-rhamnose + NADP+  (cytosol)
   Genes: WP_002561071.1 or WP_007486812.1

103. Rhamnosyl transferase (UDCPRT)
   DTDP-L-rhamnose + Undecaprenyl diphosphate galactose -> DTDP + H+ + Undecaprenyl diphosphate galactose-rhamnose  (cytosol)

104. Mannosyl transferase (UDCPMT)
   GDP-D-mannose + Undecaprenyl diphosphate galactose-rhamnose -> GDP + H+ + Undecaprenyl diphosphate galactose-rhamnose-mannose  (cytosol)

105. Glutamine-fructose-6-phosphate transaminase (GF6PTA), EC 2.6.1.16
   D-Fructose 6-phosphate + L-Glutamine -> D-Glucosamine 6-phosphate + L-Glutamate  (cytosol)
   Genes: WP_007485101.1

106. Glutamate racemase (GLUR), EC 5.1.1.3
   D-Glutamate <-> L-Glutamate  (cytosol)
   Genes: murI [WP_002558986_1]

107. Mannose-1-phosphate guanylyltransferase (GDP) (MAN1PT2), EC 2.7.7.22
   GDP + H+ + D-Mannose 1-phosphate -> GDP-D-mannose + Phosphate  (cytosol)
   Genes: WP_044166855.1

108. Myo-inositol 1-phosphatase (MI1PP), EC 3.1.3.25
   H2O + 1D-myo-Inositol 1-phosphate -> Myo-Inositol + Phosphate  (cytosol)
   Genes: WP_007487526.1

109. UDP-N-acetylglucosamine diphosphorylase (UAGDP), EC 2.7.7.23
   N-Acetyl-D-glucosamine 1-phosphate + H+ + UTP -> Diphosphate + UDP-N-acetyl-D-glucosamine  (cytosol)

110. UDP-N-acetylglucosamine 1-carboxyvinyltransferase (UAGCVT), EC 2.5.1.7
   Phosphoenolpyruvate + UDP-N-acetyl-D-glucosamine -> Phosphate + UDP-N-acetyl-3-O-(1-carboxyvinyl)-D-glucosamine  (cytosol)
   Genes: murA [WP_002562455_1]

111. UDP-N-acetylenolpyruvoylglucosamine reductase (UAPGR), EC 1.3.1.98
   H+ + NADPH + UDP-N-acetyl-3-O-(1-carboxyvinyl)-D-glucosamine -> NADP+ + UDP-N-acetylmuramate  (cytosol)
   Genes: WP_007486798.1

112. UDP-N-acetylmuramoyl-L-alanine synthetase (UAMAS), EC 6.3.2.8
   L-Alanine + ATP + UDP-N-acetylmuramate -> ADP + H+ + Phosphate + UDP-N-acetylmuramoyl-L-alanine  (cytosol)
   Genes: murC [WP_007483445_1]

113. UDP-N-acetylmuramoyl-L-alanyl-D-glutamate synthetase (UAMAGS), EC 6.3.2.9
   ATP + D-Glutamate + UDP-N-acetylmuramoyl-L-alanine -> ADP + H+ + Phosphate + UDP-N-acetylmuramoyl-L-alanyl-D-glutamate  (cytosol)
   Genes: murD [WP_044166112_1]

114. UDP-N-acetylmuramoyl-L-alanyl-D-glutamyl-meso-2,6-diaminopimelate synthetase (UAAGDS), EC 6.3.2.13
   Meso-2,6-Diaminoheptanedioate + ATP + UDP-N-acetylmuramoyl-L-alanyl-D-glutamate -> ADP + H+ + Phosphate + UDP-N-acetylmuramoyl-L-alanyl-D-gamma-glutamyl-meso-2,6-diaminopimelate  (cytosol)
   Genes: WP_007483452.1

115. Undecaprenyl-diphosphatase (UDCPDP)
   H2O + Undecaprenyl diphosphate -> H+ + Phosphate + Undecaprenyl phosphate  (cytosol)
   Genes: WP_007483170.1

116. Undecaprenol-phosphate galactosephosphotransferase (UDCPGT)
   2 H+ + Undecaprenyl phosphate + UDPgalactose -> UMP + Undecaprenyl diphosphate galactose  (cytosol)

117. Undecaprenyl-diphosphatase (periplasm) (UDCPDPex)
   H2O + Undecaprenyl diphosphate -> H+ + Phosphate + Undecaprenyl phosphate  (extracellular space)
   Genes: WP_007483170.1

118. UDPglucose 6-dehydrogenase (UDPGD), EC 1.1.1.22
   H2O + 2 NAD+ + UDPglucose -> 3 H+ + 2 NADH + UDP-D-glucuronate  (cytosol)
   Genes: WP_007485640.1